Thiamine metabolism in Acinetobacter baumannii AYE
Subsystem of abamodel (karthik1290/Metrec), a genome-scale metabolic model of Acinetobacter baumannii AYE. It holds 9 reactions and 8 genes.

- Aminoimidazole ribotide => 4-Amino-5-hydroxymethyl-2-methylpyrimidine in the cytoplasm or cytosol. thiamine biosynthesis protein ThiC, encoded by ABAYE3518.
- ATP + 4-Amino-5-hydroxymethyl-2-methylpyrimidine => ADP + 4-Amino-5-hydroxymethyl-2-methylpyrimidine-phosphate in the cytoplasm or cytosol. hydroxymethylpyrimidine kinase (EC 2.7.1.49), encoded by ABAYE2989.
- ATP + 4-Amino-5-hydroxymethyl-2-methylpyrimidine-phosphate => ADP + 4-Amino-5-hydroxymethyl-2-methylpyrimidine-pyrophosphate in the cytoplasm or cytosol. phosphomethylpyrimidine kinase (EC 2.7.4.7), encoded by ABAYE2989.
- 4-Amino-5-hydroxymethyl-2-methylpyrimidine-pyrophosphate + 4-Methyl-5-(beta-hydroxyethyl)thiazole phosphate => Pyrophosphate; Diphosphate + Thiamin monophosphate in the cytoplasm or cytosol. thiamine-phosphate pyrophosphorylase (EC 2.5.1.3), encoded by ABAYE1010.
- ATP + Thiamin monophosphate <=> ADP + Thiamin diphosphate in the cytoplasm or cytosol. thiamine-monophosphate kinase (EC 2.7.4.16), encoded by ABAYE0093.
- Thiamin diphosphate <=> Orthophosphate + Thiamin monophosphate in the cytoplasm or cytosol. nucleoside-triphosphatase (EC 3.6.1.15), encoded by ABAYE3296.
- Thiamin <=> 4-Amino-5-hydroxymethyl-2-methylpyrimidine + 5-(2-Hydroxyethyl)-4-methylthiazole; 4-Methyl-5-(2'-hydroxyethyl)-thiazole; 4-Methyl-5-(2-hydroxyethyl)-thiazole in the cytoplasm or cytosol. TenA family transcriptional activator (EC 3.5.99.2), encoded by ABAYE0200.
- ATP + 5-(2-Hydroxyethyl)-4-methylthiazole; 4-Methyl-5-(2'-hydroxyethyl)-thiazole; 4-Methyl-5-(2-hydroxyethyl)-thiazole <=> ADP + 4-Methyl-5-(2-phosphoethyl)-thiazole; 4-Methyl-5-(2-phosphono-oxyethyl)-thiazole in the cytoplasm or cytosol. hydroxyethylthiazole kinase (EC 2.7.1.50), encoded by ABAYE1466.
- Glycine <=> Iminoglycine; Iminoacetic acid in the cytoplasm or cytosol. D-amino acid oxidase (EC 1.4.3.19), encoded by ABAYE2910.

Genes: ABAYE3518, ABAYE2989, ABAYE1010, ABAYE0093, ABAYE2910, ABAYE1466, ABAYE0200, ABAYE3296